374_genome (pavan-kumar-s/community_modelling): L-histidine degradation V
Organism: an organism or community that the file does not name
3 reactions and 3 genes.

- 2-Oxoglutarate + L-Phenylalanine <-> L-Glutamate + Phenylpyruvate in the cytosol. L-Phenylalanine:2-oxoglutarate aminotransferase (EC 2.6.1.57), encoded by NODE_1_327083_328207 or NODE_2_317355_316198.
- NAD + L-Lactate <-> H+ + NADH + Pyruvate in the cytosol. (S)-Lactate:NAD+ oxidoreductase (EC 1.1.1.27), encoded by NODE_2_315979_315065.
- NAD + 3-Mercaptolactate <-> H+ + NADH + Mercaptopyruvate in the cytosol. 3-Mercaptolactate:NAD+ oxidoreductase (EC 1.1.1.27), encoded by NODE_2_315979_315065.

Genes: NODE_1_327083_328207, NODE_2_317355_316198, NODE_2_315979_315065